Exchange and demand reactions in Mesoflavibacter zeaxanthinifaciens DSM 18436
Subsystem of EMBL GEMs Mesoflavibacter zeaxanthinifaciens DSM 18436, a genome-scale metabolic model of Mesoflavibacter zeaxanthinifaciens DSM 18436. It holds 133 reactions.

Boundary reactions, extracellular space, both ways: D-Glucose; H2O; H+; Bicarbonate; 3,4-Dihydroxybenzoate; L-Leucine; 3-Methylbutanoic acid; 3-Oxoadipate; 4-Aminobenzoate; 4-Hydroxybenzoate; L-Alanine; Chloride; 4-Aminobutanoate; Acetaldehyde; Acetate; Phosphate; Adenosine; Ammonium; L-Malate; L-Asparagine; D-Alanine; L-Glutamine; Glycine; L-Arginine; Allantoin; Cys-Gly; Maltose; Amylose (n=300 repeat units, alpha-1,4-glc); N-Acetyl-D-glucosamine(anhydrous)N-Acetylmuramic acid; D Arabinose; Fe3+; L-Lysine; Ornithine; L-Aspartate; Potassium; L-Proline; Methanol; Butanol; Butyrate (n-C4:0); Benzoate; Calcium; Catechol; Choline sulfate; Citrate; Magnesium; Mn2+; Co2+; Zinc; Formate; Oxalate; CO2; Cytosine; Cu2+; Cu+; O2; L-Glutamate; Cytidine; Deoxyadenosine; Decanoate (n-C10:0); Deoxycytidine; Dimethyl sulfide; Dimethyl sulfoxide; D-Serine; Deoxyuridine; Ethanol; H2; Fe2+; Sn-Glycero-3-phosphoethanolamine; D-Galactose; Galactitol; Reduced glutathione; D-Gluconate; D-Glucuronate; Beta-1,3/1,4-glucan (Barley, n=6, Glc beta1->3,4 Glc); Beta-1,3/1,4-glucan (Barley, n=4, Glc beta1->3,4 Glc); Glycolate; Glycogen (n=1500 repeat units) (glc alpha 1,4/6 glc); Glycerol; 4-Amino-4-deoxy-L-arabinose modified core oligosaccharide lipid A (G. metallireducens, variant 2); Oxidized glutathione; Hydrogen peroxide; Guanine; Carbonic acid; Hydrogen sulfide; 4-Hydroxyphenylacetate; Hypoxanthine; Hexanoate (n-C6:0); Taurine; Isobutyrate; Indole 3 acetaldehyde; L-Isoleucine; Myo-Inositol; KDO(2)-lipid IV(A); Lactose; L-alanine-L-glutamate; KDO(2)-lipid (A); L-Lactate; Laminaribiose; Laminarin (n=30 repeat units, beta -1,3 glc); Maltohexaose; D-Mannose 1-phosphate; Undecaprenyl diphosphate; NMN; Nitrite; Nitrate; Uridine; Undecaprenyl diphosphate galactose-rhamnose-mannose-abequose-acetyl; Octanoate (n-C8:0); Phenylacetic acid; Propionate (n-C3:0); 1-Propanol; L-Prolinylglycine; Pyridoxine; Pyruvate; Sulfate; L-Valine; Urea; D-Ribose; Salmochelin-S4-Fe-III; Salmochelin-S4; Sulfite; Sulfur; Thiamin; Thymidine; Toluene; Trehalose; Undecaprenyl phosphate; Xanthine; Xanthosine; D-Xylose.
Boundary reactions, cytosol, leaves the system: 5'-deoxyribose; Heme O; Lipoate (protein bound).